Nucleotide salvage pathway in Clostridium sp ATCC BAA 442
Subsystem of AGORA2 Clostridium sp ATCC BAA 442, a genome-scale metabolic model of Clostridium sp ATCC BAA 442, version 2.01. It holds 4 reactions and 2 genes.

- Adenine + 5-Phospho-alpha-D-ribose 1-diphosphate => AMP + Diphosphate in the cytosol. Adenine Phosphoribosyltransferase (EC 2.4.2.7, 2.4.2.8), no gene assigned.
- Guanine + 5-Phospho-alpha-D-ribose 1-diphosphate => GMP + Diphosphate in the cytosol. Guanine Phosphoribosyltransferase (EC 2.4.2.22, 2.4.2.7, 2.4.2.8), encoded by HMPREF0239_RS02725.
- Hypoxanthine + 5-Phospho-alpha-D-ribose 1-diphosphate => IMP + Diphosphate in the cytosol. Hypoxanthine Phosphoribosyltransferase (Hypoxanthine) (EC 2.4.2.8), encoded by HMPREF0239_RS02725.
- 5-Phospho-alpha-D-ribose 1-diphosphate + uracil => Diphosphate + UMP in the cytosol. uracil phosphoribosyltransferase (EC 2.4.2.9), encoded by HMPREF0239_RS16585 and unknown gene.

Genes: HMPREF0239_RS02725, HMPREF0239_RS16585